Pyrimidine catabolism in Campylobacter coli 2553
Subsystem of AGORA2 Campylobacter coli 2553, a genome-scale metabolic model of Campylobacter coli 2553, version 2.01. It holds 9 reactions and 6 genes.

1. ATP:2-deoxy-5-hydroxymethylcytidine-5-diphosphate phosphotransferase (2DOHMC5DPT)
   2-Deoxy-5-hydroxymethylcytidine-5-diphosphate + ATP <=> 2-Deoxy-5-hydroxymethylcytidine-5-triphosphate + ADP  (cytosol)
   Genes: ndk [WP_002778209.1]

2. Cytidine Deaminase (CYTD), EC 3.5.4.5
   Cytidine + H2O + H+ => Ammonium + Uridine  (cytosol)
   Genes: CCO106_RS03645
   Rhea 16072; KEGG R01878; MetaNetX MNXR97039

3. Deoxycytidine Deaminase (DCYTD), EC 3.5.4.5
   Deoxycytidine + H2O + H+ => Deoxyuridine + Ammonium  (cytosol)
   Genes: CCO106_RS03645
   Rhea 13436; KEGG R02485; MetaNetX MNXR97207

4. Dihydropyrimidinase (5, 6-Dihydrouracil) (DHPM1), EC 3.5.2.2
   5,6-dihydrouracil + H2O => N-carbamoyl-beta-alaninate + H+  (cytosol)
   Genes: CCO106_RS04530
   Rhea 16124; KEGG R02269; MetaNetX MNXR97432

5. DUTP Diphosphatase (DUTPDP), EC 3.6.1.-, 3.6.1.23, 3.6.1.9
   dUTP + H2O => dUMP + H+ + Diphosphate  (cytosol)
   Genes: CCO106_RS05265
   Rhea 10251; KEGG R02100; MetaNetX MNXR97822

6. 5-Nucleotidase (dUMP) (NTD1), EC 3.1.3.5, 3.1.3.89
   dUMP + H2O => Deoxyuridine + phosphate  (cytosol)
   Genes: CCO106_RS04560
   Rhea 29358; KEGG R02102; MetaNetX MNXR102028

7. 5, 6-Dihydrouracil:NAD+ Oxidoreductase (r0236), EC 1.3.1.1
   5,6-dihydrouracil + NAD+ => H+ + NADH + uracil  (cytosol)
   Genes: FOC43_RS06820 [WP_002778665.1]
   MetaNetX MNXR5810

8. 5, 6-Dihydrothymine:NAD+ Oxidoreductase (r0330), EC 1.3.1.1
   H+ + NADH + Thymine => 5,6-dihydrothymine + NAD+  (cytosol)
   Genes: FOC43_RS06820 [WP_002778665.1]
   KEGG R01414; MetaNetX MNXR105323

9. Dihydropyrimidinase (Dihydrothymine) (DHPM2), EC 3.5.2.2
   5,6-dihydrothymine + H2O => 3-Ureidoisobutyrate + H+  (cytosol)
   Genes: CCO106_RS04530
   MetaNetX MNXR97433

Genes: ndk, CCO106_RS03645, CCO106_RS04530, CCO106_RS05265, CCO106_RS04560, FOC43_RS06820